Path2Models BMID000000142298: Starch and sucrose metabolism
Organism: Bordetella bronchiseptica (strain MO149)
12 reactions and 13 genes.
The model assigns no subsystems; reactions are grouped by the KEGG pathway of their KEGG reaction, so a group may be only a fragment of its pathway. Arrows are two-way because the pipeline did not curate directions.

- beta-D-fructofuranose 6-phosphate(2-) <-> alpha-D-glucose 6-phosphate(2-) in the intracellular. alpha-D-Glucose 6-phosphate ketol-isomerase (EC 5.3.1.9), encoded by BN115_0853 or BN115_1703.
- alpha-D-glucose 6-phosphate(2-) <-> alpha-D-glucose 1-phosphate(2-) in the intracellular. alpha-D-Glucose 1-phosphate 1,6-phosphomutase (EC 5.4.2.10, 5.4.2.2, 5.4.2.5, 5.4.2.6, 5.4.2.8), encoded by BN115_0854.
- H(+) + diphosphate(3-) + UDP-D-glucose(2-) <-> H(+) + UTP (3-) + alpha-D-glucose 1-phosphate(2-) in the intracellular. UTP:alpha-D-glucose-1-phosphate uridylyltransferase (EC 2.7.7.9), encoded by BN115_3680.
- H2O + UDP-D-glucose(2-) + 2 NAD(+) <-> 3 H(+) + 2 NADH(2-) + UDP-alpha-D-glucuronate(3-) in the intracellular. UDP-glucose:NAD+ 6-oxidoreductase (EC 1.1.1.22), encoded by BN115_4484.
- alpha,alpha-trehalose <-> maltose in the intracellular. Maltose alpha-D-glucosylmutase (EC 5.4.99.16, 5.4.99.6), encoded by BN115_2282.
- maltose <-> D-glucopyranose + linear maltodextrin in the intracellular. 1,4-alpha-D-Glucan:1,4-alpha-D-glucan 4-alpha-D-glycosyltransferase (EC 2.4.1.25), encoded by BN115_2278.
- linear maltodextrin <-> starch in the intracellular. 1,4-alpha-D-Glucan:1,4-alpha-D-glucan 6-alpha-D-(1,4-alpha-D-glucano)-transferase (EC 2.4.1.18), encoded by BN115_2281.
- starch <-> starch + H2O in the intracellular. 1,4-alpha-D-Glucan glucanohydrolase (EC 3.2.1.1), encoded by BN115_2282.
- alpha,alpha-trehalose <-> starch in the intracellular. R09995, encoded by BN115_2277 or BN115_2279 or BN115_2280.
- linear maltodextrin + ADP <-> ADP-D-glucose + linear maltodextrin in the intracellular. ADP-glucose:1,4-alpha-D-glucan 4-alpha-D-glucosyltransferase (EC 2.4.1.21), encoded by BN115_2284.
- linear maltodextrin + phosphate <-> alpha-maltose 1-phosphate + linear maltodextrin in the intracellular. alpha-maltose 1-phosphate:(1->4)-alpha-D-glucan 4-alpha-D-maltosyltransferase (EC 2.4.99.16), encoded by BN115_2283.
- maltose + H2O <-> 2 alpha-D-glucose in the intracellular. maltose glucohydrolase (EC 3.2.1.20), encoded by BN115_2278.

Genes: BN115_0853, BN115_1703, BN115_0854, BN115_3680, BN115_4484, BN115_2281, BN115_2282, BN115_2278, BN115_2284, BN115_2283, BN115_2277, BN115_2279, BN115_2280